One subsystem of EMBL GEMs Escherichia coli str K 12 substr MG1655, a genome-scale metabolic model of Escherichia coli str K 12 substr MG1655: 3 reactions and 1 gene.
The model file names no subsystems; reactions are grouped by the subsystem or pathway that their identifiers have in BiGG, VMH, KEGG or MetaCyc, so a group may be only a fragment of its pathway.

reaction | equation | compartment | EC | gene rule | PMID
Nicotinamide ribonucleotide phosphohydrolase | H2O + NMN → Phosphate + N Ribosylnicotinamide C11H15N2O5 | cytosol | 3.1.3.5 | NP_415256.1 | -
Nucleotide phosphatase | H+ + Nicotinate + Alpha-D-Ribose 1-phosphate → Phosphate + Nicotinate D-ribonucleoside | cytosol | 2.4.2.1 | - | -
Nicotinate D-ribonucleotide synthase (ATP) | ATP + Nicotinate D-ribonucleoside → ADP + H+ + Nicotinate D-ribonucleotide | cytosol | 2.7.1.173 | NP_415256.1 | -

Subsystem: NAD Metabolism